One subsystem of KBase model GCF_000730245.1, a genome-scale metabolic model of endosymbiont of Acanthamoeba sp. UWC8: 3 reactions and 1 gene.
The model file names no subsystems; reactions are grouped by the subsystem or pathway that their identifiers have in BiGG, VMH, KEGG or MetaCyc, so a group may be only a fragment of its pathway.

- H2O + 4-Nitrophenyl phosphate → Phosphate + PNP in the cytosol. 4-Nitrophenyl phosphate phosphohydrolase (EC 3.1.3.1, 3.1.3.2, 3.1.3.41), encoded by I862_RS04820. KEGG R03024.
- NADP + CO2 + NH3 + Catechol → NADPH + O2 + 3 H+ + Anthranilate in the cytosol. Anthranilate,NADPH:oxygen oxidoreductase (1,2-hydroxylating, deaminating, decarboxylating) (EC 1.14.12.1), no gene assigned. KEGG R00825.
- CO2 + H2O2 + p-Hydroxybenzaldehyde → O2 + H+ + (S)-4-Hydroxymandelate in the cytosol. (S)-2-Hydroxy-2-(4-hydroxyphenyl)acetate:oxygen 1-oxidoreductase (EC 1.1.3.19), no gene assigned. KEGG R02673.

Subsystem: Aminobenzoate degradation